Organism: Homo sapiens
Category: Metabolite Pathway / Metabolic

Summary:
A triglyceride (TG, triacylglycerol, TAG, or triacylglyceride) is an ester derived from glycerol and three fatty acids. Triglycerides are the main constituents of body fat in humans and other animals, as well as vegetable fat. They are also present in the blood to enable the bidirectional transference of adipose fat and blood glucose from the liver, and are a major component of human skin oils. (Wikipedia) De novo biosynthesis of triglycerides is also known as the phosphatidic acid pathway, and it is mainly associated with the liver and adipose tissue. All membrane-localized enzymes are coloured dark green in the image. First, dihydroxyacetone phosphate (or glycerone phosphate) from glycolysis is used by the cytosolic enzyme glycerol-3-phosphate dehydrogenase [NAD(+)] to synthesize sn-glycerol 3-phosphate. Second, the mitochondrial outer membrane enzyme glycerol-3-phosphate acyltransferase esterifies an acyl-group to the sn-1 position of sn-glycerol 3-phosphate to form 1-acyl-sn-glycerol 3-phosphate (lysophosphatidic acid or LPA). The next three steps are localized to the endoplasmic reticulum membrane. The enzyme 1-acyl-sn-glycerol-3-phosphate acyltransferase converts LPA into phosphatidic acid (1,2-diacyl-sn-glycerol 3-phosphate) by esterifying an acyl-group to the sn-2 position of the glycerol backbone. Next, magnesium-dependent phosphatidate phosphatase catalyzes the conversion of phosphatidic acid into diacylglycerol. Last, the enzyme diacylglycerol O-acyltransferase synthesizes triacylglycerol from diacylglycerol and a fatty acyl-CoA.

Proteins:
Glycerol-3-phosphate acyltransferase 1, mitochondrial (GPAM, Q9HCL2); Glycerol-3-phosphate dehydrogenase [NAD(+)], cytoplasmic (GPD1, P21695); 1-acyl-sn-glycerol-3-phosphate acyltransferase alpha (AGPAT1, Q99943); Diacylglycerol O-acyltransferase 1 (DGAT1, O75907); Phosphatidate phosphatase LPIN1 (LPIN1, Q14693)

Metabolites:
Anteisoheneicosanoyl-CoA; Coenzyme A; DG(i-24:0/i-13:0/0:0); Dihydroxyacetone phosphate; Glycerol 3-phosphate; Hydrogen Ion; Isotetracosanoyl-CoA; Isotridecanoyl-CoA; LPA(i-24:0/0:0); NAD; NADH; PA(i-24:0/i-13:0); Phosphate; TG(i-24:0/i-13:0/a-21:0); Water

Reactions and transport:
1. NADH + Dihydroxyacetone phosphate + Hydrogen Ion => NAD + Glycerol 3-phosphate; enzyme: Glycerol-3-phosphate dehydrogenase [NAD(+)], cytoplasmic (GPD1)
2. Isotetracosanoyl-CoA + Glycerol 3-phosphate => Coenzyme A + LPA(i-24:0/0:0); enzyme: Glycerol-3-phosphate acyltransferase 1, mitochondrial (GPAM)
3. LPA(i-24:0/0:0) + Isotridecanoyl-CoA => Coenzyme A + PA(i-24:0/i-13:0); enzyme: 1-acyl-sn-glycerol-3-phosphate acyltransferase alpha (AGPAT1)
4. Water + PA(i-24:0/i-13:0) => Phosphate + DG(i-24:0/i-13:0/0:0); enzyme: Phosphatidate phosphatase LPIN1 (LPIN1)
5. Anteisoheneicosanoyl-CoA + DG(i-24:0/i-13:0/0:0) => Coenzyme A + TG(i-24:0/i-13:0/a-21:0); enzyme: Diacylglycerol O-acyltransferase 1 (DGAT1)

Linked pathways:
Glycolysis via Dihydroxyacetone phosphate

References:
PMID 18238778, PMID 21873652, PMID 16214399, PMID 8944226, PMID 24549054, PMID 7772607, PMID 14702039, PMID 17974005

Pathway: De Novo Triacylglycerol Biosynthesis TG(i-24:0/i-13:0/a-21:0) (SMP0043017, PW043921)